Universal-model-MNXref-all (YunliEricHsieh/IMIC): Reactions with no subsystem (part 196 of 226)
Organism: an organism or community that the file does not name
64337 reactions.

54771. MNXR190960_c
   octadecanoyl-CoA + NADP(+) <-> H(+) + (2E)-octadecenoyl-CoA + NADPH  (cytosol)

54772. MNXR97245_c
   H(+) + NADH + octadecanoyl-CoA + O2 <-> (2E)-octadecenoyl-CoA + NAD(+) + 2 H2O  (cytosol)

54773. MNXR97248_c
   H(+) + NADH + (2E)-octadecenoyl-CoA + O2 <-> (9Z,12Z)-octadecadienoyl-CoA + NAD(+) + 2 H2O  (cytosol)

54774. MNXR194230_c
   1-(10Z-heptadecenoyl)-sn-glycero-3-phosphoethanolamine + (9Z,12Z)-octadecadienoyl-CoA <-> 1-(10Z-heptadecenoyl)-2-(9Z,12Z-octadecadienoyl)-sn-glycero-3-phosphoethanolamine + CoA  (cytosol)

54775. MNXR194237_c
   H(+) + N-(9Z,12Z-octadecadienoyl)-glycine + CoA <-> glycine + (9Z,12Z)-octadecadienoyl-CoA  (cytosol)

54776. MNXR191113_c
   L-Leucine + glycine <-> Gly-Leu + H2O  (cytosol)

54777. MNXR191114_c
   L-leucine + glycine <-> Gly-Leu + H2O  (cytosol)

54778. MNXR191125_c
   L-Leucine + glycine + ATP <-> Gly-Leu + ADP + phosphate  (cytosol)

54779. MNXR191126_c
   L-leucine + glycine + ATP <-> H(+) + Gly-Leu + ADP + phosphate  (cytosol)

54780. MNXR191129_c
   L-Leucine + glycine <-> Leu-Gly + H2O  (cytosol)

54781. MNXR132417_c
   Benzyloxycarbonyl-Gly-Pro-Leu-Gly + H2O <-> Z-Gly-Pro + Leu-Gly  (cytosol)

54782. MNXR132418_c
   Leu-Gly-Pro + Z-Gly-Pro <-> Z-Gly-Pro-Leu-Gly-Pro + H2O  (cytosol)

54783. MNXR191130_c
   L-leucine + glycine <-> Leu-Gly + H2O  (cytosol)

54784. MNXR195123_c
   Met-Leu-Gly + H2O <-> Leu-Gly + L-methionine  (cytosol)

54785. MNXR165600_c
   tRNA(Met) + ATP + L-methionine <-> diphosphate + AMP + L-Methionyl-tRNA (Met)  (cytosol)

54786. MNXR169098_c
   an aromatic L-alpha-amino acid + 4-methylsulfanyl-2-oxobutanoate <-> an aromatic oxo-acid + L-methionine  (cytosol)

54787. MNXR172582_c
   CO2 + 3-Methylsulfanylpropanamide + H2O <-> O2 + L-methionine  (cytosol)

54788. MNXR175569_c
   diphosphate + AMP + Charged-MET-tRNAs <-> ATP + MET-tRNAs + L-methionine  (cytosol)

54789. MNXR178202_c
   a proteinogenic amino acid + 4-methylsulfanyl-2-oxobutanoate <-> Keto-Acid + L-methionine  (cytosol)

54790. MNXR180612_c
   L-Methionine_biomass <-> L-methionine  (cytosol)

54791. MNXR182597_c
   L-glutamate 5-semialdehyde + L-methionine <-> 4-methylsulfanyl-2-oxobutanoate + L-ornithine  (cytosol)

54792. MNXR191768_c
   (2R)-2-hydroxy-4-(methylsulfanyl)butanoate + NADP(+) <-> H(+) + 4-methylsulfanyl-2-oxobutanoate + NADPH  (cytosol)

54793. MNXR194561_c
   2-oxobutanoate + L-methionine <-> (2S)-2-aminobutanoate + 4-methylsulfanyl-2-oxobutanoate  (cytosol)

54794. MNXR194544_c
   2-oxobutanoate + L-kynurenine <-> (2S)-2-aminobutanoate + 4-(2-aminophenyl)-2,4-dioxobutanoate  (cytosol)

54795. MNXR194558_c
   2-oxo-3-sulfanylpropanoate + (2S)-2-aminobutanoate <-> 2-oxobutanoate + L-cysteine  (cytosol)

54796. MNXR189544_c
   NADH + 2-oxobutanoate <-> 2 Hydroxybutyrate + NAD(+)  (cytosol)

54797. MNXR188214_c
   H(+) + NADH + 2-methyl-3-oxobutanoyl-CoA <-> (2S,3S)-3-hydroxy-2-methylbutanoyl-CoA + NAD(+)  (cytosol)

54798. MNXR136659_c
   (2S,3S)-3-hydroxy-2-methylbutanoyl-CoA <-> 2Methyl but 2 enoyl CoA + H2O  (cytosol)

54799. MNXR153884_c
   (2S,3S)-3-hydroxy-2-methylbutanoyl-CoA + H2O <-> 3-hydroxy-2-methylbutanoic acid + CoA  (cytosol)

54800. MNXR190958_c
   (2E)-2-methylbut-2-enoyl-CoA + H2O <-> (2S,3S)-3-hydroxy-2-methylbutanoyl-CoA  (cytosol)

54801. MNXR188458_c
   NADH + 5,10-methenyltetrahydrofolate <-> (6R)-5,10-methylene-5,6,7,8-tetrahydrofolate + NAD(+)  (cytosol)

54802. MNXR188456_c
   (6R)-5,10-methylene-5,6,7,8-tetrahydrofolate + NADP(+) <-> 5,10-methenyltetrahydrofolate + NADPH  (cytosol)

54803. MNXR179378_c
   (6S)-10-formyltetrahydrofolate <-> 5,10-methenyltetrahydrofolate  (cytosol)

54804. MNXR179475_c
   5-formyltetrahydrofolate <-> 5,10-methenyltetrahydrofolate  (cytosol)

54805. MNXR188454_c
   H(+) + (6S)-10-formyltetrahydrofolate <-> 5,10-methenyltetrahydrofolate + H2O  (cytosol)

54806. MNXR192431_c
   2 H(+) + 5-formimidoyltetrahydrofolate <-> 5,10-methenyltetrahydrofolate + NH4(+)  (cytosol)

54807. MNXR183860_c
   Protein-C-terminal-L-glutamine + H2O <-> alpha-N-Peptidyl-LGlutamate + NH4(+)  (cytosol)

54808. MNXR184449_c
   indolmycin B + NH4(+) <-> H(+) + (2R,4E)-2-amino-5-({[(2S,3R)-2-hydroxy-3-(1H-indol-3-yl)butanamido]methanimidoyl}amino)pent-4-enoate  (cytosol)

54809. MNXR185609_c
   D-glutamine + D-GLUTAMYL-PEPTIDE <-> NH4(+)  (cytosol)

54810. MNXR185833_c
   a uracil1498 in 16S rRNA + NH4(+) <-> a cytidine1402 in 16S rRNA + H2O  (cytosol)

54811. MNXR186154_c
   alpha-Aminoadipate carrier protein LysW + NH4(+) <-> Pup-C-terminal-L-glutamine + H2O  (cytosol)

54812. MNXR186377_c
   Protein-5-hydroxy-L-lysine + O2 + H2O <-> NH4(+) + H2O2 + a [protein]-(S)-2-amino-5-hydroxy-6-oxohexanoate  (cytosol)

54813. MNXR187272_c
   NH4(+) <-> blasticidin S + H2O  (cytosol)

54814. MNXR187769_c
   a 5,10-methenyltetrahydrofolate + NH4(+) <-> 5-formimidoyltetrahydrofolate  (cytosol)

54815. MNXR192589_c
   (6S)-5,6,7,8-tetrahydrofolate + N-formimidoyl-L-glutamate <-> 5-formimidoyltetrahydrofolate + L-glutamate  (cytosol)

54816. MNXR187901_c
   diphosphate + L-glutamyl-5'-AMP <-> H(+) + ATP + L-glutamate  (cytosol)

54817. MNXR188107_c
   GDP + Coenzyme ferredoxin 420-4 + phosphate <-> GTP + Coenzyme ferredoxin 420-3 + L-glutamate  (cytosol)

54818. MNXR188109_c
   GDP + Coenzyme ferredoxin 420-5 + phosphate <-> GTP + Coenzyme ferredoxin 420-4 + L-glutamate  (cytosol)

54819. MNXR188111_c
   GDP + Coenzyme ferredoxin 420-6 + phosphate <-> GTP + Coenzyme ferredoxin 420-5 + L-glutamate  (cytosol)

54820. MNXR188113_c
   GDP + Coenzyme ferredoxin 420-7 + phosphate <-> GTP + Coenzyme ferredoxin 420-6 + L-glutamate  (cytosol)

54821. MNXR188190_c
   5,6,7,8-tetrahydromethanopterin + ATP + L-glutamate <-> 5,6,7,8-tetrahydrosarcinapterin + ADP + phosphate  (cytosol)

54822. MNXR188191_c
   5,6,7,8-tetrahydromethanopterin + ATP + L-glutamate <-> H(+) + 5,6,7,8-tetrahydrosarcinapterin + ADP + phosphate  (cytosol)

54823. MNXR188192_c
   GDP + 5,6,7,8-tetrahydrosarcinapterin + phosphate <-> GTP + 5,6,7,8-tetrahydromethanopterin + L-glutamate  (cytosol)

54824. MNXR188193_c
   H(+) + GDP + 5,6,7,8-tetrahydrosarcinapterin + phosphate <-> GTP + 5,6,7,8-tetrahydromethanopterin + L-glutamate  (cytosol)

54825. MNXR190938_c
   deamido-NAD(+) + ATP + L-glutamine + H2O <-> H(+) + diphosphate + AMP + L-glutamate + NAD(+)  (cytosol)

54826. MNXR191355_c
   H(+) + 2-oxoglutarate + cathinone <-> 1-phenyl-1,2-propanedione + L-glutamate  (cytosol)

54827. MNXR191354_c
   cathinone <-> 1-phenyl-1,2-propanedione  (cytosol)

54828. MNXR194190_c
   H(+) + NADH + 1-phenyl-1,2-propanedione <-> (S)-phenylacetylcarbinol + NAD(+)  (cytosol)

54829. MNXR188483_c
   H(+) + GDP + NADP(+) <-> GTP + NAD(+)  (cytosol)

54830. MNXR188487_c
   deamido-NAD(+) + ATP + NH4(+) <-> H(+) + diphosphate + AMP + NAD(+)  (cytosol)

54831. MNXR188589_c
   NADH + (2S)-2-methylbutanoyl-CoA + CO2 <-> (S)-3-methyl-2-oxopentanoate + CoA + NAD(+)  (cytosol)

54832. MNXR190908_c
   (S)-3-methyl-2-oxopentanoate + H2O <-> (2R,3R)-2,3-dihydroxy-3-methylpentanoate  (cytosol)

54833. MNXR188295_c
   (R)-3-Hydroxy-3-methyl-2-oxopentanoate + NADPH <-> (2R,3R)-2,3-dihydroxy-3-methylpentanoate + NADP(+)  (cytosol)

54834. MNXR188296_c
   H(+) + (R)-3-hydroxy-3-methyl-2-oxopentanoate + NADPH <-> (2R,3R)-2,3-dihydroxy-3-methylpentanoate + NADP(+)  (cytosol)

54835. MNXR97360_c
   H(+) + (2R,3R)-2,3-dihydroxy-3-methylpentanoate <-> (R)-3-methyl-2-oxovaleric acid + H2O  (cytosol)

54836. MNXR186611_c
   H(+) + putrescine + O2 + NADPH <-> NADP(+) + 2-hydroxyputrescine + H2O  (cytosol)

54837. MNXR186712_c
   H(+) + NADPH + mupirocin F1 <-> NADP(+) + pseudomonate A  (cytosol)

54838. MNXR186964_c
   acetyl-CoA + malonyl-CoA + 2 NADPH <-> CO2 + 2 NADP(+) + CoA + a long-chain fatty acyl-CoA  (cytosol)

54839. MNXR186982_c
   geranylgeranyl bacteriochlorophyllide b + NADPH <-> dihydrogeranylgeranyl bacteriochlorophyllide b + NADP(+)  (cytosol)

54840. MNXR187436_c
   tetrahydrogeranylgeranyl bacteriochlorophyllide b + NADP(+) <-> dihydrogeranylgeranyl bacteriochlorophyllide b + NADPH  (cytosol)

54841. MNXR187033_c
   NADP(+) + Phthiotriols <-> NADPH + Phthiodiolones  (cytosol)

54842. MNXR186438_c
   2 ACP + CPD-18651 <-> Phthiodiolones + 2 Tetramethylated-mycocerosyl-MAS  (cytosol)

54843. MNXR187054_c
   2 NADP(+) + Octanoyl-ACP + H2O <-> 3-oxooctanoyl-acp + 2 NADPH  (cytosol)

54844. MNXR187125_c
   pseudomonate C + NADP(+) <-> H(+) + NADPH + deoxymupirocin F  (cytosol)

54845. MNXR187178_c
   H(+) + O2 + NADPH + methamphetamine <-> NADP(+) + N-methyl-N-[(2S)-1-phenylpropan-2-yl]hydroxylamine + H2O  (cytosol)

54846. MNXR187267_c
   geranylgeranyl-bacteriochlorophyll a + 3 NADPH <-> 3 NADP(+) + bacteriochlorophyll a  (cytosol)

54847. MNXR187297_c
   H(+) + O2 + NADPH + 2-((2-(1,3-dioxan-2-yl)ethyl)thio)-5-phenyl-1,3,4-oxadiazole <-> NADP(+) + 2-[2-(1,3-dioxan-2-yl)ethanesulfinyl]-5-phenyl-1,3,4-oxadiazole + H2O  (cytosol)

54848. MNXR187335_c
   H(+) + NADPH + (4-octanoyl-5-oxo-2H-furan-3-yl)methyl phosphate <-> NADP(+) + [(3S,4R)-4-(octanoyl)-5-oxooxolan-3-yl]methyl phosphate  (cytosol)

54849. MNXR187499_c
   NADP(+) + Phenolphthiotriol <-> NADPH + Phenolphthiodiolone  (cytosol)

54850. MNXR187598_c
   3 (S)-methylmalonyl-CoA + a long-chain fatty acyl-CoA + 6 NADPH + ACP <-> 3 CO2 + 6 NADP(+) + 4 CoA + 3 H2O  (cytosol)

54851. MNXR187723_c
   H(+) + (3R,4R)-4-(hydroxymethyl)-3-(6-methylheptanoyl)oxolan-2-one + NADPH <-> NADP(+) + SCB1  (cytosol)

54852. MNXR187784_c
   NADP(+) + CPD-10359 + H2O <-> a (2R,3S,4S)-leucoanthocyanidin + NADPH  (cytosol)

54853. MNXR175809_c
   CPD-10359 <-> a (2R,3S,4S)-leucoanthocyanidin  (cytosol)

54854. MNXR187920_c
   2 H(+) + 2,4-dibromophenol + O2 + NADPH + bromide <-> 2,4,6-tribromophenol + NADP(+) + 2 H2O  (cytosol)

54855. MNXR187935_c
   NADP(+) + (2E,5S,6S,7R,8R)-5,6,7-trihydroxy-9-{3-[(2S,3S)-3-hydroxybutan-2-yl]oxiran-2-yl}-3,8-dimethylnon-2-enoyl-[acp] + H2O <-> O2 + NADPH + (2E,5S,6S,7R,8R,10E,12R,13S)-5,6,7,13-tetrahydroxy-3,8,12-trimethyltetradeca-2,10-dienoyl-[acp]  (cytosol)

54856. MNXR184336_c
   CO2 + (2E,5S,6S,7R,8R,10E,12R,13S)-5,6,7,13-tetrahydroxy-3,8,12-trimethyltetradeca-2,10-dienoyl-[acp] <-> (2Z,5S,6S,7R,8R,10E,12R,13S)-3-(carboxymethyl)-5,6,7,13-tetrahydroxy-8,12-dimethyltetradeca-2,10-dienoyl-[acp]  (cytosol)

54857. MNXR187131_c
   (5S,6S,7R,8R,10E,12R,13S)-3-(carboxymethyl)-3,5,6,7,13-pentahydroxy-8,12-dimethyltetradec-10-enoyl-[acp] <-> (2Z,5S,6S,7R,8R,10E,12R,13S)-3-(carboxymethyl)-5,6,7,13-tetrahydroxy-8,12-dimethyltetradeca-2,10-dienoyl-[acp] + H2O  (cytosol)

54858. MNXR185514_c
   O2 + (2E,5S,6S,7R,8R,10E,12R,13S)-5,6,7,13-tetrahydroxy-3,8,12-trimethyltetradeca-2,10-dienoyl-[acp] <-> (2E)-3-methyl-4-[(2S,3R,4S,5R)-3,4,5-trihydroxy-5-[(2E,4R,5S)-5-hydroxy-4-methylhex-2-en-1-yl]oxan-2-yl]but-2-enoyl-[acp] + H2O  (cytosol)

54859. MNXR188061_c
   hydrogen sulfide + NADP(+) <-> NADPH  (cytosol)

54860. MNXR188135_c
   L-gulono-1,4-lactone + NADP(+) <-> H(+) + D-glucurono-3,6-lactone + NADPH  (cytosol)

54861. MNXR188996_c
   H(+) + D-glucuronate <-> D-glucurono-3,6-lactone + H2O  (cytosol)

54862. MNXR188303_c
   (2S)-2-methylbutanoyl-CoA + 7 malonyl-CoA + 14 NADPH <-> 7 CO2 + 14 NADP(+) + 8 CoA + Fatty Acid (Anteiso-C19:0) + 6 H2O  (cytosol)

54863. MNXR188307_c
   acetyl-CoA + 9 malonyl-CoA + 18 NADPH <-> 9 CO2 + 18 NADP(+) + 10 CoA + Fatty Acid (C20:0) + 8 H2O  (cytosol)

54864. MNXR188309_c
   2-methylpropanoyl-CoA + 6 malonyl-CoA + 11 NADPH <-> 6 CO2 + 11 NADP(+) + 7 CoA + Fatty acid (Iso-C16:1) + 5 H2O  (cytosol)

54865. MNXR188311_c
   3-methylbutanoyl-CoA + 6 malonyl-CoA + 11 NADPH <-> 6 CO2 + 11 NADP(+) + 7 CoA + Fatty acid (Iso-C17:1) + 5 H2O  (cytosol)

54866. MNXR188485_c
   H(+) + ADP-D-ribose 2'-phosphate + nicotinamide <-> NADP(+) + H2O  (cytosol)

54867. MNXR188602_c
   nifedipine + O2 + NADPH <-> Hnifedipine c + NADP(+) + H2O  (cytosol)

54868. MNXR188607_c
   H(+) + phenylacetyl-CoA + O2 + NADPH <-> 2-(1,2-epoxy-1,2-dihydrophenyl)acetyl-CoA + NADP(+) + H2O  (cytosol)

54869. MNXR103993_c
   2-(1,2-epoxy-1,2-dihydrophenyl)acetyl-CoA <-> 2-oxepin-2(3H)-ylideneacetyl-CoA  (cytosol)

54870. MNXR150654_c
   2-(1,2-epoxy-1,2-dihydrophenyl)acetyl-CoA <-> 2-oxepin-2(3H)-ylideneacetyl-CoA  (cytosol)

54871. MNXR150652_c
   4 H(+) + 2-oxepin-2(3H)-ylideneacetyl-CoA + H2O <-> 3-Oxo-5,6-dehydrosuberyl-CoA semialdehyde  (cytosol)

54872. MNXR140690_c
   4 H(+) + 2-hydroxycyclohepta-1,4,6-triene-1-carboxyl-CoA + H2O <-> 3-Oxo-5,6-dehydrosuberyl-CoA semialdehyde  (cytosol)

54873. MNXR150653_c
   4 H(+) + 2-oxepin-2(3H)-ylideneacetyl-CoA + H2O <-> 3-Oxo-5,6-dehydrosuberyl-CoA semialdehyde  (cytosol)

54874. MNXR150655_c
   2-(1,2-epoxy-1,2-dihydrophenyl)acetyl-CoA <-> 2-oxepin-2(3H)-ylideneacetyl-CoA  (cytosol)

54875. MNXR162541_c
   Ring 1 2 epoxyphenylacetate + CoA <-> 2-(1,2-epoxy-1,2-dihydrophenyl)acetyl-CoA + H2O  (cytosol)

54876. MNXR188621_c
   H(+) + acryloyl-CoA + NADPH <-> propanoyl-CoA + NADP(+)  (cytosol)

54877. MNXR188686_c
   propanoyl-CoA + ATP + hydrogencarbonate <-> H(+) + (S)-methylmalonyl-CoA + ADP + phosphate  (cytosol)

54878. MNXR191071_c
   4 malonyl-CoA + (S)-methylmalonyl-CoA + 10 NADPH + octanoate <-> 10-methylstearic acid + 5 CO2 + 10 NADP(+) + 5 CoA + 5 H2O  (cytosol)

54879. MNXR188708_c
   Phytosphingosine + NADP(+) + H2O <-> sphinganine + O2 + NADPH  (cytosol)

54880. MNXR168658_c
   (5Z,8Z,11Z,14Z)-eicosatetraenoate + sphinganine <-> N-(5Z,8Z,11Z,14Z-eicosatetraenoyl)-sphinganine + H2O  (cytosol)

54881. MNXR185928_c
   ACYL-COA + sphinganine <-> CPD3DJ-82 + CoA  (cytosol)

54882. MNXR186717_c
   a dihydroceramide 1-phosphate + ADP <-> ATP + CPD3DJ-82  (cytosol)

54883. MNXR187602_c
   an N-acyl-beta-D-glucosyl-(1<->1')-sphinganine + a sterol <-> CPD3DJ-82 + a sterol 3-glucoside  (cytosol)

54884. MNXR122041_c
   a dihydroceramide + a sterol 3-glucoside <-> an N-acyl-beta-D-glucosyl-(1<->1')-sphinganine + a sterol  (cytosol)

54885. MNXR164669_c
   CoA + a long-chain 3-hydroxysterol ester <-> a long-chain fatty acyl-CoA + a sterol  (cytosol)

54886. MNXR123817_c
   a very-long-chain fatty alcohol + a long-chain fatty acyl-CoA <-> CoA + a very-long-chain alcohol--long-chain acyl wax ester  (cytosol)

54887. MNXR184335_c
   a very-long-chain fatty alcohol + a long-chain fatty acyl-CoA <-> CoA + VLC-alcohol-LC-acyl-ester  (cytosol)

54888. MNXR185782_c
   Wax-Esters + CoA <-> a long-chain fatty alcohol + a long-chain fatty acyl-CoA  (cytosol)

54889. MNXR178056_c
   Long-Chain-Carboxylates + a long-chain fatty alcohol <-> Wax-Esters + H2O  (cytosol)

54890. MNXR177952_c
   a very-long-chain fatty alcohol + Fatty-Acyl-CoA <-> Wax-Esters + CoA  (cytosol)

54891. MNXR187807_c
   Wax-Esters + H2O <-> a long-chain fatty acid + a long-chain fatty alcohol  (cytosol)

54892. MNXR186550_c
   a long-chain fatty acid + ACP <-> Long-Chain-Acyl-ACPs + H2O  (cytosol)

54893. MNXR186564_c
   AMP + Long-Chain-Acyl-ACPs <-> ACP + a long-chain fatty-acyl adenylate ester  (cytosol)

54894. MNXR185299_c
   Threonyl-PmsG + S-salicyl-PmsE <-> ACP + a salicyl-N-threonyl-[PmsG non-ribosomal peptide synthase protein]  (cytosol)

54895. MNXR185309_c
   PltL-L-proline + diphosphate + AMP <-> L-proline + ATP + ACP  (cytosol)

54896. MNXR180619_c
   L-proline <-> L-Proline_biomass  (cytosol)

54897. MNXR183907_c
   L-proline + ATP + PRO-tRNAs <-> diphosphate + AMP  (cytosol)

54898. MNXR185971_c
   Bmp1-L-proline + diphosphate + AMP <-> L-proline + ATP + ACP  (cytosol)

54899. MNXR187426_c
   PigG-L-proline + diphosphate + AMP <-> L-proline + ATP + ACP  (cytosol)

54900. MNXR192607_c
   3 H(+) + (S)-1-pyrroline-5-carboxylate + FADH2 <-> FAD + L-proline  (cytosol)

54901. MNXR192608_c
   (S)-1-pyrroline-5-carboxylate + FADH2 <-> FAD + L-proline  (cytosol)

54902. MNXR192713_c
   Aryl-carrier protein + L-proline + ATP <-> diphosphate + 3,4-Dihydroxybenzoyl-[aryl-carrier protein] + AMP  (cytosol)

54903. MNXR192714_c
   Aryl-carrier protein + 3,4-dihydroxybenzoyl-5'-AMP <-> 3,4-Dihydroxybenzoyl-[aryl-carrier protein] + AMP  (cytosol)

54904. MNXR192728_c
   Aryl-carrier protein + N(1)-(3,4-dihydroxybenzoyl)-N(8)-citryl-spermidine <-> 3,4-Dihydroxybenzoyl-[aryl-carrier protein] + N(8)-citryl-spermidine  (cytosol)

54905. MNXR192729_c
   Aryl-carrier protein + N(1)-(3,4-dihydroxybenzoyl)-N(8),N'(8)-citryl-bis(spermidine) <-> 3,4-Dihydroxybenzoyl-[aryl-carrier protein] + N(8),N'(8)-citryl-bis(spermidine)  (cytosol)

54906. MNXR192730_c
   Aryl-carrier protein + Petrobactin <-> 3,4-Dihydroxybenzoyl-[aryl-carrier protein] + N(1)-(3,4-dihydroxybenzoyl)-N(8),N'(8)-citryl-bis(spermidine)  (cytosol)

54907. MNXR186904_c
   Petrobactin + ACP <-> O-[S-(3,4-dihydroxybenzoyl)pantetheine-4'-phosphoryl]serine residue + N(1)-(3,4-dihydroxybenzoyl)-N(8),N'(8)-citryl-bis(spermidine)  (cytosol)

54908. MNXR185324_c
   N(1)-(3,4-dihydroxybenzoyl)-N(8)-citryl-spermidine + Holo-Aryl-Carrier-Proteins <-> O-[S-(3,4-dihydroxybenzoyl)pantetheine-4'-phosphoryl]serine residue + N(8)-citryl-spermidine  (cytosol)

54909. MNXR186002_c
   3,4-dihydroxybenzoate + ATP + Holo-Aryl-Carrier-Proteins <-> diphosphate + O-[S-(3,4-dihydroxybenzoyl)pantetheine-4'-phosphoryl]serine residue + AMP  (cytosol)

54910. MNXR186645_c
   Holo-Aryl-Carrier-Proteins + 3,4-dihydroxybenzoyl-5'-AMP <-> O-[S-(3,4-dihydroxybenzoyl)pantetheine-4'-phosphoryl]serine residue + AMP  (cytosol)

54911. MNXR194184_c
   holo-[aryl-carrier protein] + N(1)-(3,4-dihydroxybenzoyl)-N(8)-citryl-spermidine <-> 3,4-dihydroxybenzoyl-[aryl-carrier protein] + N(8)-citryl-spermidine  (cytosol)

54912. MNXR194084_c
   holo-[aryl-carrier protein] + 3,4-dihydroxybenzoate + ATP <-> diphosphate + 3,4-dihydroxybenzoyl-[aryl-carrier protein] + AMP  (cytosol)

54913. MNXR194085_c
   holo-[aryl-carrier protein] + 3,4-dihydroxybenzoyl-5'-AMP <-> 3,4-dihydroxybenzoyl-[aryl-carrier protein] + AMP  (cytosol)

54914. MNXR194149_c
   holo-[aryl-carrier protein] + petrobactin <-> 3,4-dihydroxybenzoyl-[aryl-carrier protein] + N(1)-(3,4-dihydroxybenzoyl)-N(8),N'(8)-citryl-bis(spermidine)  (cytosol)

54915. MNXR194183_c
   holo-[aryl-carrier protein] + N(1)-(3,4-dihydroxybenzoyl)-N(8),N'(8)-citryl-bis(spermidine) <-> 3,4-dihydroxybenzoyl-[aryl-carrier protein] + N(8),N'(8)-citryl-bis(spermidine)  (cytosol)

54916. MNXR193938_c
   a holo-[RedO prolyl-carrier protein] + L-proline + ATP <-> diphosphate + an L-prolyl-[RedO prolyl-carrier protein] + AMP  (cytosol)

54917. MNXR185315_c
   Lipoyl-ACP + [glycine cleavage system lipoyl-carrier protein]-L-lysine <-> ACP + a [glycine-cleavage complex H protein] N6-[(R)-lipoyl]-L-lysine  (cytosol)

54918. MNXR185524_c
   L-Threonyl-Threonyl-Carrier-Proteins + O-[S-2,3-dihydroxybenzoylpantetheine-4'-phosphoryl]-L-serine residue <-> ACP + a 2,3-dihydroxybenzoyl-L-threonyl-[L-threonyl-carrier protein]  (cytosol)

54919. MNXR185543_c
   Glycyl-glycyl-carrier-proteins + AMP <-> glycyl-5'-AMP + ACP  (cytosol)

54920. MNXR192878_c
   a holo [ClbJ non-ribosomal peptide synthase] + glycyl-5'-AMP <-> glycyl-[ClbJ non-ribosomal peptide synthase] + AMP  (cytosol)

54921. MNXR192880_c
   myristoyl-D-asparaginyl-butan-2-aminyl-malonyl-1-aminocyclopropane-1-carboxyl-acetyl-[ClbI polyketide synthase] + glycyl-[ClbJ non-ribosomal peptide synthase] <-> myristoyl-D-asparaginyl-butan-2-aminyl-malonyl-1-aminocyclopropane-1-carboxyl-acetyl-glycyl-[ClbJ non-ribosomal peptide synthase] + a holo [ClbI polyketide synthase]  (cytosol)

54922. MNXR192881_c
   myristoyl-D-asparaginyl-butan-2-aminyl-malonyl-1-aminocyclopropane-1-carboxyl-acetyl-aminomethyl-4,5-dihydro-1,3-thiazole-4-carboxyl-[ClbJ non-ribosomal peptide synthase] + a holo [ClbJ non-ribosomal peptide synthase] + H2O <-> myristoyl-D-asparaginyl-butan-2-aminyl-malonyl-1-aminocyclopropane-1-carboxyl-acetyl-glycyl-[ClbJ non-ribosomal peptide synthase] + L-cysteinyl-[ClbJ non-ribosomal peptide synthase]  (cytosol)

54923. MNXR192882_c
   myristoyl-D-asparaginyl-butan-2-aminyl-malonyl-1-aminocyclopropane-1-carboxyl-acetyl-glycine + a holo [ClbJ non-ribosomal peptide synthase] <-> myristoyl-D-asparaginyl-butan-2-aminyl-malonyl-1-aminocyclopropane-1-carboxyl-acetyl-glycyl-[ClbJ non-ribosomal peptide synthase] + H2O  (cytosol)

54924. MNXR192879_c
   a holo [ClbJ non-ribosomal peptide synthase] + L-cysteinyl-5'-AMP <-> L-cysteinyl-[ClbJ non-ribosomal peptide synthase] + AMP  (cytosol)

54925. MNXR192904_c
   a holo [ClbJ non-ribosomal peptide synthase] + ATP + L-cysteine <-> diphosphate + L-cysteinyl-[ClbJ non-ribosomal peptide synthase] + AMP  (cytosol)

54926. MNXR192877_c
   malonyl-CoA + a holo [ClbI polyketide synthase] + myristoyl-D-asparaginyl-butan-2-aminyl-malonyl-1-aminocyclopropane-1-carboxyl-[ClbH non-ribosomal peptide synthase] <-> myristoyl-D-asparaginyl-butan-2-aminyl-malonyl-1-aminocyclopropane-1-carboxyl-acetyl-[ClbI polyketide synthase] + a holo [ClbH non-ribosomal peptide synthase] + CO2 + CoA  (cytosol)

54927. MNXR192873_c
   (S-adenosyl-L-methionyl)adenylate + a holo [ClbH non-ribosomal peptide synthase] <-> S-adenosyl-L-methionyl-[ClbH non-ribosomal peptide synthase] + AMP  (cytosol)

54928. MNXR192902_c
   (S)-S-adenosyl-L-methionine + a holo [ClbH non-ribosomal peptide synthase] + ATP <-> diphosphate + S-adenosyl-L-methionyl-[ClbH non-ribosomal peptide synthase] + AMP  (cytosol)

54929. MNXR192903_c
   a holo [ClbJ non-ribosomal peptide synthase] + glycine + ATP <-> diphosphate + glycyl-[ClbJ non-ribosomal peptide synthase] + AMP  (cytosol)

54930. MNXR185616_c
   diphosphate + O-[S-2,3-dihydroxybenzoylpantetheine-4'-phosphoryl]-L-serine residue + AMP <-> ATP + 2,3-dihydroxybenzoate + ACP  (cytosol)

54931. MNXR165951_c
   H(+) + 2-hydroxy-3-(3-oxoprop-1-enyl)but-2-enedioate <-> 2,3-dihydroxybenzoate + O2  (cytosol)

54932. MNXR178482_c
   diphosphate + CPLX0-7849 + AMP <-> ATP + 2,3-dihydroxybenzoate + ENTB-CPLX  (cytosol)

54933. MNXR192410_c
   2 H(+) + NADH + 2,3-dihydroxybenzoate <-> 2,3-dihydroxy-2,3-dihydrobenzoic acid + NAD(+)  (cytosol)

54934. MNXR191964_c
   2,3-dihydroxy-2,3-dihydrobenzoic acid + pyruvate <-> H(+) + isochorismate + H2O  (cytosol)

54935. MNXR191965_c
   (2S,3S)-2,3-dihydroxy-2,3-dihydrobenzoate + pyruvate <-> isochorismate + H2O  (cytosol)

54936. MNXR188625_c
   NADH + acetyl-CoA + CO2 <-> pyruvate + CoA + NAD(+)  (cytosol)

54937. MNXR188179_c
   H(+) + GDP + phosphoenolpyruvate <-> GTP + pyruvate  (cytosol)

54938. MNXR188637_c
   acetyl-CoA + formate <-> pyruvate + CoA  (cytosol)

54939. MNXR188728_c
   UTP + pyruvate <-> H(+) + UDP + phosphoenolpyruvate  (cytosol)

54940. MNXR180386_c
   2-Phosphoglycerate <-> phosphoenolpyruvate  (cytosol)

54941. MNXR185749_c
   3-phosphoshikimate + phosphoenolpyruvate <-> phosphate  (cytosol)

54942. MNXR186334_c
   phosphoenolpyruvate + Pombe-galactomannans <-> a 4,6-CH3(COO-)C-beta-Gal-(1->3)-alpha-Gal-(1->2)-[alpha-(1->6)-oligomannan] + phosphate  (cytosol)

54943. MNXR190121_c
   N-acetyl-D-mannosamine + phosphoenolpyruvate + H2O <-> N-acetyl-beta-neuraminate + phosphate  (cytosol)

54944. MNXR158380_c
   beta-D-galactosyl-N-(tetracosanoyl)sphingosine + N-acetyl-beta-neuraminate <-> Ganglioside GM3 (homo sapiens) + H2O  (cytosol)

54945. MNXR159773_c
   N-acetyl-beta-neuraminate + Ganglioside GM3 (homo sapiens) <-> GD3 (homo sapiens) + H2O  (cytosol)

54946. MNXR159770_c
   Ganglioside GM1 (homo sapiens) + H2O <-> GA1 (homo sapiens) + N-acetyl-beta-neuraminate  (cytosol)

54947. MNXR159775_c
   GA1 (homo sapiens) + N-acetyl-beta-neuraminate <-> GM1b (homo sapiens) + H2O  (cytosol)

54948. MNXR159772_c
   GM1b (homo sapiens) + N-acetyl-beta-neuraminate <-> GD1c (homo sapiens) + H2O  (cytosol)

54949. MNXR190119_c
   N-acetyl-D-mannosamine + pyruvate <-> N-acetyl-beta-neuraminate  (cytosol)

54950. MNXR192705_c
   5,7-Diacetamido-3,5,7,9-tetradeoxy-L-glycero-D-galacto-non-2-ulosonic acid + phosphate <-> H(+) + 2,4-Diacetamido-2,4,6-trideoxy-beta-L-gulose + phosphoenolpyruvate + H2O  (cytosol)

54951. MNXR120642_c
   UDP-2,4-diacetamido-2,4,6-trideoxy-beta-L-gulose + H2O <-> 3 H(+) + UDP + 2,4-Diacetamido-2,4,6-trideoxy-beta-L-gulose  (cytosol)

54952. MNXR192706_c
   H(+) + 2-Acetamido-4-(D-alanylamino)-2,4,6-trideoxy-D-mannopyranose + phosphoenolpyruvate + H2O <-> 5-N-Acetyl-7-N-(D-alanyl)-legionaminic acid + phosphate  (cytosol)

54953. MNXR192704_c
   H(+) + CTP + 5-N-Acetyl-7-N-(D-alanyl)-legionaminic acid <-> diphosphate + CMP-5-N-acetyl-7-N-(D-alanyl)-legionaminic acid  (cytosol)

54954. MNXR193045_c
   beta-D-Glc-(1->3)-6-O-succinoyl-beta-D-Glc-(1->3)-beta-D-Glc-(1->6)-beta-D-Glc-(1->6)-beta-D-Glc-(1->4)-6-O-acetyl-beta-D-Glc-(1->4)-beta-D-Glc-(1->3)-alpha-D-Gal-PP-Und + phosphoenolpyruvate <-> 4,6-pyruvoyl-beta-D-Glc-(1->3)-6-O-succinoyl-beta-D-Glc-(1->3)-beta-D-Glc-(1->6)-beta-D-Glc-(1->6)-beta-D-Glc-(1->4)-6-O-acetyl-beta-D-Glc-(1->4)-beta-D-Glc-(1->3)-alpha-D-Gal-PP-Und + phosphate  (cytosol)

54955. MNXR193910_c
   2 4,6-pyruvoyl-beta-D-Glc-(1->3)-6-O-succinoyl-beta-D-Glc-(1->3)-beta-D-Glc-(1->6)-beta-D-Glc-(1->6)-beta-D-Glc-(1->4)-6-O-acetyl-beta-D-Glc-(1->4)-beta-D-Glc-(1->3)-alpha-D-Gal-PP-Und <-> H(+) + succinoglycan dimer + di-trans,octa-cis-undecaprenyl diphosphate  (cytosol)

54956. MNXR120295_c
   di-trans,octa-cis-undecaprenyl diphosphate + a mature peptidoglycan with (L-alanyl-gamma-D-glutamyl-meso-2,6-diaminopimelate) tripeptide <-> a nascent peptidoglycan with (L-alanyl-gamma-D-glutamyl-meso-2,6-diaminopimelate) tripeptide  (cytosol)

54957. MNXR120296_c
   di-trans,octa-cis-undecaprenyl diphosphate + a mature peptidoglycan with D,D cross-links (meso-diaminopimelate containing) <-> a nascent peptidoglycan with D,D cross-links (meso-diaminopimelate containing)  (cytosol)

54958. MNXR120297_c
   di-trans,octa-cis-undecaprenyl diphosphate + a mature peptidoglycan with L,D cross-links (meso-diaminopimelate containing) <-> a nascent peptidoglycan with L,D cross links (meso-diaminopimelate containing)  (cytosol)

54959. MNXR120298_c
   di-trans,octa-cis-undecaprenyl diphosphate + a mature peptidoglycan with (L-alanyl-gamma-D-glutamyl-meso-2,6-diaminopimeloyl-glycine) tetrapeptide <-> a nascent peptidoglycan with (L-alanyl-gamma-D-glutamyl-meso-2,6-diaminopimeloyl-glycine) tetrapeptide  (cytosol)

54960. MNXR121364_c
   di-trans,octa-cis-undecaprenyl diphosphate + type IV lipoteichoic acid <-> [(Chol-P-GalNAc)-(Chol-P-GalNAc)-(D-Ala-Rib-ol)-P-Glc-AATGal]n-PP-undecaprenol + a 1,2-diacyl-3-O-(alpha-D-glucopyranosyl)-sn-glycerol  (cytosol)

54961. MNXR185228_c
   di-trans,octa-cis-undecaprenyl diphosphate + Type-IV-LTA <-> [(Chol-P-GalNAc)-(Chol-P-GalNAc)-(D-Ala-Rib-ol)-P-Glc-AATGal]n-PP-undecaprenol + 1,2-Diacyl-3-O-(alpha-D-glucopyranosyl)-sn-glycerol  (cytosol)

54962. MNXR135480_c
   di-trans,octa-cis-undecaprenyl diphosphate <-> beta-D-GlcNAc-(1->4)-Mur2Ac(oyl-L-Ala-gamma-D-Glu-L-Lys-D-Ala-D-Ala)-di-trans,octa-cis-undecaprenyl diphosphate  (cytosol)

54963. MNXR136398_c
   di-trans,octa-cis-undecaprenyl diphosphate + Peptidoglycan subunit (for Mycobacterium tuberculosis) <-> beta-D-GlcNAc-(1->4)-Mur2Ac(oyl-L-Ala-gamma-D-Glu-L-Lys-D-Ala-D-Ala)-di-trans,octa-cis-undecaprenyl diphosphate  (cytosol)

54964. MNXR137573_c
   di-trans,octa-cis-undecaprenyl diphosphate + peptidoglycan-subunit--for-Mycobacterium-tuberculosis-TB2 <-> beta-D-GlcNAc-(1->4)-Mur2Ac(oyl-L-Ala-gamma-D-Glu-L-Lys-D-Ala-D-Ala)-di-trans,octa-cis-undecaprenyl diphosphate  (cytosol)

54965. MNXR166295_c
   [GlcNAc-(1->4)-Mur2Ac(oyl-L-Ala-gamma-D-Glu-L-Lys-D-Ala-D-Ala)](n)-di-trans,octa-cis-undecaprenyl diphosphate + beta-D-GlcNAc-(1->4)-Mur2Ac(oyl-L-Ala-gamma-D-Glu-L-Lys-D-Ala-D-Ala)-di-trans,octa-cis-undecaprenyl diphosphate <-> [GlcNAc-(1->4)-Mur2Ac(oyl-L-Ala-gamma-D-Glu-L-Lys-D-Ala-D-Ala)](n+1)-di-trans-octa-cis-undecaprenyl diphosphate + di-trans,octa-cis-undecaprenyl diphosphate  (cytosol)

54966. MNXR143805_c
   H(+) + a peptidoglycan dimer (E. faecium, tetrapeptide) + di-trans,octa-cis-undecaprenyl diphosphate <-> 2 ditrans,octacis-undecaprenyldiphospho-N-acetyl-(N-acetylglucosaminyl)muramoyl-L-alanyl-gamma-D-isoglutaminyl-N-(beta-D-asparaginyl)-L-lysyl-D-alanine  (cytosol)

54967. MNXR143807_c
   H(+) + a peptidoglycan dimer (E. faeciums) + di-trans,octa-cis-undecaprenyl diphosphate <-> 2 ditrans,octacis-undecaprenyldiphospho-N-acetyl-(N-acetylglucosaminyl)muramoyl-L-alanyl-gamma-D-isoglutaminyl-N-(beta-D-asparaginyl)-L-lysyl-D-alanyl-D-alanine  (cytosol)

54968. MNXR175900_c
   2 a peptidoglycan dimer (S. aureus) + 3 H2O <-> 4 D-alanine + di-trans,octa-cis-undecaprenyl diphosphate + a peptidoglycan with D,D cross-link (S. aureus)  (cytosol)

54969. MNXR175978_c
   a peptidoglycan dimer (meso-diaminopimelate containing) + 2 H2O <-> 2 D-alanine + di-trans,octa-cis-undecaprenyl diphosphate + a peptidoglycan with D,D cross-links (meso-diaminopimelate containing)  (cytosol)

54970. MNXR175996_c
   2 a peptidoglycan dimer (E. faecium, tetrapeptide) + 3 H2O <-> 4 D-alanine + di-trans,octa-cis-undecaprenyl diphosphate + a peptidoglycan tetramer with an L,D cross-link (Enterococcus faecium)  (cytosol)

54971. MNXR175997_c
   2 a peptidoglycan dimer (E. faeciums) + 3 H2O <-> 4 D-alanine + di-trans,octa-cis-undecaprenyl diphosphate + a peptidoglycan tetramer with a D,D cross-link (Enterococcus faecium)  (cytosol)

54972. MNXR183906_c
   D-alanine + a nascent peptidoglycan with L,D cross links (meso-diaminopimelate containing) <-> CPD-17926 + CPD-17931  (cytosol)

54973. MNXR185710_c
   D-alanine + a nascent peptidoglycan with (L-alanyl-gamma-D-glutamyl-meso-2,6-diaminopimelate) tripeptide <-> CPD-17926 + H2O  (cytosol)

54974. MNXR187519_c
   D-alanine + CPD-17926 <-> CPD-17927 + H2O  (cytosol)

54975. MNXR184489_c
   D-alanine + a nascent peptidoglycan with D,D cross-links (meso-diaminopimelate containing) <-> CPD-17927 + CPD-17931  (cytosol)

54976. MNXR186498_c
   di-trans,octa-cis-undecaprenyl diphosphate + a mature peptidoglycan with (L-alanyl-gamma-D-glutamyl-meso-2,6-diaminopimeloyl-D-alanyl-D-alanine) pentapeptide <-> CPD-17927  (cytosol)

54977. MNXR187748_c
   GlcNAc-1,6-anhydro-MurNAc-(L-alanyl-gamma-D-glutamyl-meso-2,6-diaminopimeloyl-D-alanine) tetrapeptide + di-trans,octa-cis-undecaprenyl diphosphate <-> CPD-17926  (cytosol)

54978. MNXR184265_c
   D-alanine + N-acetyl-muramoyl-(L-alanyl-gamma-D-glutamyl-L-lysyl-D-alanine) <-> N-acetyl-muramoyl-(L-alanyl-gamma-D-glutamyl-L-lysyl-D-alanyl-D-alanine) + H2O  (cytosol)

54979. MNXR185990_c
   D-alanine + [(2-GlcNAc)-Rib-ol-P]n-Gro-P-Gro-P-beta-D-ManNAc-(1->4)-alpha-D-GlcNAc-PP-peptidoglycan <-> [(4-D-Ala)-(2-GlcNAc)-Rib-ol-P]n-Gro-P-Gro-P-beta-D-ManNAc-(1->4)-alpha-D-GlcNAc-P-peptidoglycan + H2O  (cytosol)

54980. MNXR186459_c
   D-alanine + L-alanyl-gamma-D-glutamyl-L-lysyl-D-alanine <-> L-alanyl-gamma-D-glutamyl-L-lysyl-D-alanyl-D-alanine + H2O  (cytosol)

54981. MNXR187381_c
   D-alanine + ATP + ACP <-> diphosphate + O-(S-D-alanylpantetheine-4'-phosphoryl)-L-serine residue + AMP  (cytosol)

54982. MNXR190640_c
   D-alanyl-D-alanine + H2O <-> 2 D-alanine  (cytosol)

54983. MNXR190644_c
   H(+) + D-alanyl-D-alanine + ADP + phosphate <-> 2 D-alanine + ATP  (cytosol)

54984. MNXR190928_c
   D-Lysine + pyruvate <-> D-alanine + 6-amino-2-oxohexanoate  (cytosol)

54985. MNXR190929_c
   D-alanine + 6-amino-2-oxohexanoate <-> D-lysine + pyruvate  (cytosol)

54986. MNXR177097_c
   D-lysine <-> Delta(1)-piperideine-2-carboxylate  (cytosol)

54987. MNXR132789_c
   picolinic acid + H2O2 <-> O2 + Delta(1)-piperideine-2-carboxylate  (cytosol)

54988. MNXR165228_c
   1,4,5,6-tetrahydropyridine-2-carboxylate <-> Delta(1)-piperideine-2-carboxylate  (cytosol)

54989. MNXR94711_c
   H(+) + NADPH + Delta(1)-piperideine-2-carboxylate <-> NADP(+) + L-pipecolate  (cytosol)

54990. MNXR188709_c
   (4R)-hydroxysphinganine + NADP(+) + H2O <-> H(+) + sphinganine + O2 + NADPH  (cytosol)

54991. MNXR188848_c
   H(+) + sphinganine 1-phosphate + ADP <-> ATP + sphinganine  (cytosol)

54992. MNXR191195_c
   FADH2 + sphing-4-enine <-> H(+) + FAD + sphinganine  (cytosol)

54993. MNXR194187_c
   (13Z)-docosenoyl-CoA + sphinganine <-> H(+) + N-(13Z-docosenoyl)-sphinganine + CoA  (cytosol)

54994. MNXR96634_c
   tetracosanoyl-CoA + sphinganine <-> Ceramide 1 Sphinganinen C240 + CoA  (cytosol)

54995. MNXR96638_c
   Ceramide 1 Sphinganinen C240 + O2 + NADPH <-> Ceramide 2 Phytosphingosinen C240 + NADP(+) + H2O  (cytosol)

54996. MNXR96636_c
   tetracosanoyl-CoA + Phytosphingosine <-> Ceramide 2 Phytosphingosinen C240 + CoA  (cytosol)

54997. MNXR96642_c
   Ceramide 2 Phytosphingosinen C240 + O2 + NADPH <-> NADP(+) + Ceramide 3 Phytosphingosinen C240OH + H2O  (cytosol)

54998. MNXR188800_c
   H(+) + 3-oxododecanoyl-CoA + NADPH <-> (3R)-3-hydroxydodecanoyl-CoA + NADP(+)  (cytosol)

54999. MNXR154383_c
   3 Hydroxydodecanoic acid + ATP + CoA <-> diphosphate + (3R)-3-hydroxydodecanoyl-CoA + AMP  (cytosol)

55000. MNXR162544_c
   3 Hydroxydodecanoic acid + CoA <-> (3R)-3-hydroxydodecanoyl-CoA + H2O  (cytosol)

55001. MNXR188806_c
   3-oxooctanoyl-CoA + NADPH <-> (R)-Hydroxyoctanoyl-CoA + NADP(+)  (cytosol)

55002. MNXR154395_c
   3 hydroxyoctanoic acid + ATP + CoA <-> diphosphate + (R)-Hydroxyoctanoyl-CoA + AMP  (cytosol)

55003. MNXR162555_c
   3 hydroxyoctanoic acid + CoA <-> (R)-Hydroxyoctanoyl-CoA + H2O  (cytosol)

55004. MNXR188864_c
   H(+) + succinyl-CoA + NADPH <-> succinate semialdehyde + NADP(+) + CoA  (cytosol)

55005. MNXR95186_c
   succinate semialdehyde + L-glutamate <-> 4-aminobutanoate + 2-oxoglutarate  (cytosol)

55006. MNXR95134_c
   4-aminobutanoate + acetate <-> 4-acetamidobutanoate + H2O  (cytosol)

55007. MNXR95191_c
   2 H(+) + NADH + 4-aminobutanoate <-> 4-aminobutanal + NAD(+) + H2O  (cytosol)

55008. MNXR193129_c
   4-iminobutan-1-amine + H2O <-> 4-aminobutanal + NH4(+)  (cytosol)

55009. MNXR188177_c
   XTP + NH4(+) <-> H(+) + GTP + H2O  (cytosol)

55010. MNXR189481_c
   AH2 + 2-phenylacetaldehyde + NH4(+) <-> A + 2-phenylethylamine + H2O  (cytosol)

55011. MNXR189453_c
   AH2 + 5-dehydro-D-fructose <-> A + D-fructose  (cytosol)

55012. MNXR189458_c
   testololactone + A + H2O <-> AH2 + androst-4-ene-3,17-dione + O2  (cytosol)

55013. MNXR189460_c
   AH2 + D-cellobiono-1,5-lactone <-> A + D-cellobiose  (cytosol)

55014. MNXR189459_c
   testololactone + A + H2O <-> AH2 + androst-4-ene-3,17-dione + O2  (cytosol)

55015. MNXR189461_c
   AH2 + D-cellobiono-1,5-lactone <-> A + D-cellobiose  (cytosol)

55016. MNXR189463_c
   AH2 + (5Z,8Z,11Z,14Z)-eicosatetraenoate + 2 O2 <-> A + prostaglandin H2 + H2O  (cytosol)

55017. MNXR189464_c
   adenosine 5'-phosphosulfate + AH2 <-> A + sulfite + AMP  (cytosol)

55018. MNXR189465_c
   AH2 + adenosine 5'-phosphosulfate <-> A + sulfite + AMP  (cytosol)

55019. MNXR189470_c
   AH2 + H2O2 <-> A + 2 H2O  (cytosol)

55020. MNXR189471_c
   AH2 + H2O2 <-> A + 2 H2O  (cytosol)

55021. MNXR189473_c
   AH2 + all-trans-zeta-carotene <-> A + all-trans-phytofluene  (cytosol)

55022. MNXR189474_c
   2-methylpropanoyl-CoA + A <-> (2E)-2-methylpropenoyl-CoA + AH2  (cytosol)

55023. MNXR189353_c
   (2E)-2-methylpropenoyl-CoA + H2O <-> 3-hydroxy-2-methylpropanoyl-CoA  (cytosol)

55024. MNXR189475_c
   AH2 + (2E)-2-methylpropenoyl-CoA <-> 2-methylpropanoyl-CoA + A  (cytosol)

55025. MNXR190147_c
   2-methylpropanoyl-CoA + FAD <-> 2 H(+) + (2E)-2-methylpropenoyl-CoA + FADH2  (cytosol)

55026. MNXR190547_c
   2 2-methylpropanoyl-CoA + O2 <-> 2 (2E)-2-methylpropenoyl-CoA + 2 H2O  (cytosol)

55027. MNXR192801_c
   2-methylpropanoyl-CoA + carboxyacetyl-[acyl-carrier protein] <-> 4-Methyl-3-oxopentanoyl-[acyl-carrier-protein] + CO2 + CoA  (cytosol)

55028. MNXR193260_c
   2-methylpropanoyl-CoA + a malonyl-[acp] <-> a 4-methyl-3-oxopentanoyl-[acp] + CO2 + CoA  (cytosol)

55029. MNXR193322_c
   a (3R)-3-hydroxy-4-methylpentanoyl-[acp] + NADP(+) <-> a 4-methyl-3-oxopentanoyl-[acp] + NADPH  (cytosol)

55030. MNXR189476_c
   (1R,4R)-dihydrocarvone + A <-> AH2 + (R)-carvone  (cytosol)

55031. MNXR189486_c
   prostaglandin G2 + AH2 <-> A + prostaglandin H2 + H2O  (cytosol)

55032. MNXR189477_c
   AH2 + (R)-carvone <-> (1R,4R)-dihydrocarvone + A  (cytosol)

55033. MNXR134628_c
   (1R,4R)-dihydrocarvone <-> (4R,7R)-4-isopropenyl-7-methyloxepan-2-one  (cytosol)

55034. MNXR149552_c
   (4R,7R)-4-isopropenyl-7-methyloxepan-2-one <-> (3R,6R)-6-hydroxy-3-isopropenylheptanoate  (cytosol)

55035. MNXR192201_c
   (4R,7R)-4-isopropenyl-7-methyloxepan-2-one + H2O <-> H(+) + (3R,6R)-6-hydroxy-3-isopropenylheptanoate  (cytosol)

55036. MNXR191285_c
   H(+) + (1R,4R)-dihydrocarvone + O2 + NADPH <-> (4R,7R)-4-isopropenyl-7-methyloxepan-2-one + NADP(+) + H2O  (cytosol)

55037. MNXR189139_c
   prostaglandin F2alpha + NADP(+) <-> H(+) + prostaglandin D2 + NADPH  (cytosol)

55038. MNXR103895_c
   H(+) + prostaglandin D2 <-> 15-deoxy-PGD2 + H2O  (cytosol)

55039. MNXR188772_c
   prostaglandin D2 <-> prostaglandin J2 + H2O  (cytosol)

55040. MNXR189519_c
   4alpha-methylzymosterol + NADPH <-> NADP(+) + 3-dehydro-4alpha-methylzymosterol  (cytosol)

55041. MNXR189688_c
   hexadecanoate + 7 CO2 + 14 NADP(+) + 8 CoA + 6 H2O <-> 20 H(+) + acetyl-CoA + 7 malonyl-CoA + 14 NADPH  (cytosol)

55042. MNXR186740_c
   N-terminal-L-Serine-Histone-H2A + acetyl-CoA <-> N-terminal-N-Ac-L-Serine-Histone-2A + CoA  (cytosol)

55043. MNXR186754_c
   acetyl-CoA + (S)-azetidine-2-carboxylic acid <-> H(+) + CoA + (2S)-1-acetylazetidine-2-carboxylate  (cytosol)

55044. MNXR186986_c
   alpha-D-glucosamine 6-phosphate + acetyl-CoA <-> CoA  (cytosol)

55045. MNXR187023_c
   acetyl-CoA + N-terminal L-methionyl-L-tyrosine residue <-> CoA  (cytosol)

55046. MNXR187103_c
   CPD-18195 + 6 CO2 + 7 CoA <-> acetyl-CoA + 6 malonyl-CoA + ACP  (cytosol)

55047. MNXR187136_c
   acetyl-CoA + N-terminal L-methionyl-L-threonine residue <-> CoA  (cytosol)

55048. MNXR187201_c
   acetyl-CoA + N-terminal L-methionyl-L-glutamine residue <-> CoA  (cytosol)

55049. MNXR187390_c
   acetyl-CoA + N-terminal L-methionyl-L-alanine residue <-> CoA  (cytosol)

55050. MNXR187543_c
   S5-N-terminal-L-alanine + acetyl-CoA <-> CoA  (cytosol)

55051. MNXR187669_c
   acetyl-CoA + N-terminal L-methionyl-L-leucyl residue <-> CoA  (cytosol)

55052. MNXR187733_c
   acetyl-CoA + malonyl-CoA + ACP <-> CO2 + 2 CoA  (cytosol)